target_model_Cluster07_nrps (kaist-sbml/gem): genome-scale metabolic model of an organism or community that the file does not name
File target_model_Cluster07_nrps.xml in the GitHub repository kaist-sbml/gem.

The model has 1881 reactions, 1863 metabolites and 1388 genes. Metabolites by compartment: cytoplasm 1457, extracellular 406.

Subsystems (reactions, genes):
- Cell Envelope Biosynthesis: 229, 61
- Exchange: 205, 0
- Cofactor and Prosthetic Group Biosynthesis: 199, 166
- Glycerophospholipid Metabolism: 194, 18
- Transport, Membrane: 158, 270
- Nucleotide Salvage Pathway: 95, 44
- Alternate Carbon Metabolism: 85, 135
- Membrane Lipid Metabolism: 45, 37
- Inorganic Ion Transport and Metabolism: 44, 130
- Arginine and Proline Metabolism: 35, 62
- Valine, Leucine, and Isoleucine Metabolism: 30, 64
- Metabolism of xenobiotics by cytochrome P450: 29, 10
- Tyrosine, Tryptophan, and Phenylalanine Metabolism: 28, 33
- Purine and Pyrimidine Biosynthesis: 21, 24
- Glycolysis/Gluconeogenesis: 20, 38
- Methionine Metabolism: 18, 17
- Threonine and Lysine Metabolism: 18, 50
- tRNA Charging: 18, 23
- Oxidative Phosphorylation: 16, 76
- Galactose metabolism: 15, 7
- Pentose Phosphate Pathway: 14, 27
- Histidine Metabolism: 13, 16
- Unassigned: 13, 39
- Cysteine Metabolism: 11, 17
- Citric Acid Cycle: 10, 21
- Murein Biosynthesis: 10, 7
- Purine metabolism: 10, 20
- Murein Recycling: 9, 4
- Porphyrin and chlorophyll metabolism: 9, 8
- Tryptophan metabolism: 9, 11
- Pyrimidine metabolism: 9, 19
- Reactions with no subsystem: 9, 15
- Folate Metabolism: 8, 28
- Glycine and Serine Metabolism: 8, 14
- Steroid hormone biosynthesis: 8, 1
- Amino sugar and nucleotide sugar metabolism: 8, 12
- Alanine and Aspartate Metabolism: 7, 17
- Anaplerotic Reactions: 7, 9
- Inositol Phosphate Metabolism: 7, 8
- Pyruvate Metabolism: 7, 18
- alpha-Linolenic acid metabolism: 7, 14
- Glycolysis / Gluconeogenesis: 7, 5
- Starch and sucrose metabolism: 7, 8
- Fructose and mannose metabolism: 7, 9
- Drug metabolism - other enzymes: 7, 7
- Glutamate Metabolism: 6, 8
- Propanoate Metabolism: 6, 26
- Valine, leucine and isoleucine degradation: 6, 3
- Glycerolipid metabolism: 6, 7
- Nitrogen Metabolism: 5, 10
- Teichoic Acid Biosynthesis: 5, 0
- Glycine, serine and threonine metabolism: 5, 6
- Limonene and pinene degradation: 5, 3
- Sphingolipid metabolism: 5, 5
- Chloroalkane and chloroalkene degradation: 5, 3
- Benzoate Metabolism: 4, 5
- Cysteine and methionine metabolism: 4, 5
- Pentose phosphate pathway: 4, 3
- Pentose and glucuronate interconversions: 4, 3
- Glutathione metabolism: 4, 11
- Drug metabolism - cytochrome P450: 4, 9
- Butanoate Metabolism: 3, 9
- Glycerophospholipid metabolism: 3, 13
- Glycosaminoglycan degradation: 3, 4
- Ether lipid metabolism: 3, 13
- Arginine and proline metabolism: 3, 2
- Carotenoid biosynthesis: 3, 2
- Fatty acid biosynthesis: 3, 2
- Glyoxylate Metabolism: 2, 6
- Nicotinate and nicotinamide metabolism: 2, 43
- Histidine metabolism: 2, 2
- Zeatin biosynthesis: 2, 2
- Naphthalene degradation: 2, 2
- Fatty acid degradation: 2, 3
- Glycosphingolipid biosynthesis - globo series: 2, 3
- Biosynthesis of unsaturated fatty acids: 2, 2
- Steroid degradation: 2, 1
- Ascorbate and aldarate metabolism: 2, 3
- Phenylalanine metabolism: 2, 2
- Propanoate metabolism: 2, 2
- beta-Alanine metabolism: 2, 2
- Thiamine metabolism: 2, 6
- Peptidoglycan biosynthesis: 2, 3
- Glycosphingolipid biosynthesis - ganglio series: 2, 4
- Streptomycin biosynthesis: 2, 2
- Selenocompound metabolism: 2, 2
- Retinol metabolism: 1, 2
- Various types of N-glycan biosynthesis: 1, 2
- Sulfur metabolism: 1, 1
- Other types of O-glycan biosynthesis: 1, 1
- Biosynthesis of ansamycins: 1, 2
- Styrene degradation: 1, 1
- Nitrotoluene degradation: 1, 2
- Geraniol degradation: 1, 1
- Vitamin B6 metabolism: 1, 1
- Lysine degradation: 1, 1
- Carbon fixation in photosynthetic organisms: 1, 2
- Inositol phosphate metabolism: 1, 1
- Biosynthesis of 12-, 14- and 16-membered macrolides: 1, 4
- Fatty acid elongation: 1, 1
- Penicillin and cephalosporin biosynthesis: 1, 6
- Methane metabolism: 1, 2
- Caffeine metabolism: 1, 2
- Aminobenzoate degradation: 1, 1
- One carbon pool by folate: 1, 1
- Tyrosine metabolism: 1, 2
- Sesquiterpenoid and triterpenoid biosynthesis: 1, 1
- Arachidonic acid metabolism: 1, 11
- Linoleic acid metabolism: 1, 11

Biomass reaction S. coelicolor biomass objective function - with 75.7 GAM estimate: 0.00416 Triacylglycerol (trihexadecanoyl, n-C16:0) + 0.000735 1,2-diante-isopentadecanoyl-sn-glycerol 3-phosphate + 0.010787 lipoate (protein bound) + 0.001616 phosphatidylethanolamine (diisoheptadecanoyl, iso-C17:0) + 0.004581 5,6,7,8-Tetrahydrofolate + 0.001055 cardiolipin (ante-isotetrapentadecanoyl, ante-iso-C15:0) + 0.000764 phosphatidylethanolamine (diisotetradecanoyl, iso-C14:0) + 0.008253 magnesium + 0.007428 Fe3+ + 0.13226 CTP + 0.000149 1,2-diisotetradecanoyl-sn-glycerol 3-phosphate + 0.011698 [2Fe-2S] iron-sulfur cluster + 0.000425 1,2-diisopentadecanoyl-sn-glycerol 3-phosphate + 4.2e-05 1,2-dipentadecanoyl-sn-glycerol 3-phosphate + 0.22152 L-Valine + 0.06539 L-Tyrosine + 0.18599 L-Aspartate + 6.8e-05 1,2-ditetradecanoyl-sn-glycerol 3-phosphate + 2.4e-05 Co2+ + 0.002592 Flavin adenine dinucleotide oxidized + 0.002236 Siroheme + 0.00258 Menaquinol 9 + 0.083227 UDP-N-acetyl-D-glucosamine + 0.000227 Triacylglycerol (tripentadecanoyl, n-C15:0) + 0.002744 Nicotinamide adenine dinucleotide phosphate + 0.26691 L-Threonine + 0.003062 Nicotinamide adenine dinucleotide - reduced + 0.003614 Triacylglycerol (triante-isoheptadecanoyl, ante-iso-C17:0) + 0.10035 GTP + 0.000269 phosphatidylinositol (diante-isoheptadecanoyl, ante-iso-C17:0) + 0.002198 Undecaprenyl diphosphate + 71.6244 H2O + 0.154187 Glycogen + 0.21339 L-Serine + 0.07991 L-Histidine + 0.001286 Adenosylcobalamin + 0.1418 L-Glutamine + 0.022527 Putrescine + 0.24831 L-Isoleucine + 0.003536 glycerol teichoic acid (n=25), unlinked, glucose substituted + 0.000451 cardiolipin (isotetraheptadecanoyl, iso-C17:0) + 0.000287 cardiolipin (tetrahexadec-9-enoyl, n-C16:1) + 0.003933 Triacylglycerol (triante-isopentadecanoyl, ante-iso-C15:0) + 0.000364 Triacylglycerol (tritetradecanoyl, n-C14:0) + 0.00446 5,10-Methylenetetrahydrofolate + 0.001682 Triacylglycerol (triisoheptadecanoyl, iso-C17:0) + 0.000863 1,2-diisohexadecanoyl-sn-glycerol 3-phosphate + 5.9e-05 phosphatidylinositol (diisotetradecanoyl, iso-C14:0) + 0.000293 phosphatidylinositol (diante-isopentadecanoyl, ante-iso-C15:0) + 0.001116 cardiolipin (tetrahexadecanoyl, n-C16:0) + 0.13521 L-Phenylalanine + 0.000314 1,2-diisoheptadecanoyl-sn-glycerol 3-phosphate + 0.004126 Sulfate + 0.003066 Nicotinamide adenine dinucleotide + 0.00481 Thiamine diphosphate + 0.60978 L-Alanine + 0.013699 Spermidine + 0.004185 mycothiol (reduced) + 0.03275 L-Tryptophan + 0.000307 nickel + 0.001068 Triacylglycerol (trihexadec-9-enoyl, n-C16:1) + 0.000658 Mn2+ + 0.006388 Fe2+ + 0.003778 phosphatidylethanolamine (diante-isopentadecanoyl, ante-iso-C15:0) + 0.019494 1,5-Diaminopentane + 0.0708 L-Lysine + 0.000674 Cu2+ + 0.087643 Trehalose + 0.005085 S-Adenosyl-L-methionine + 0.10195 L-Arginine + 0.001282 bis-molybdopterin guanine dinucleotide + 0.016297 dGTP + 0.000344 phosphatidylinositol (diisohexadecanoyl, iso-C16:0) + 0.005849 [4Fe-4S] iron-sulfur cluster + 0.004952 Calcium + 0.004431 5-Methyltetrahydrofolate + 0.042326 dTTP + 0.003472 phosphatidylethanolamine (diante-isoheptadecanoyl, ante-iso-C17:0) + 0.030136 two disacharide linked murein units, tetrapeptide corsslinked tetrapeptide (A2pm->D-ala) (middle of chain) + 0.004952 Chloride + 0.009842 Spermine + 0.008287 Pyridoxal 5'-phosphate + 0.016297 dATP + 2.7e-05 phosphatidylinositol (ditetradecanoyl, n-C14:0) + 0.166453 UDPgalactose + 75.8105 ATP + 0.55317 Glycine + 0.000218 phosphatidylethanolamine (dipentadecanoyl, n-C15:0) + 0.000676 1,2-diante-isoheptadecanoyl-sn-glycerol 3-phosphate + 0.003536 glycerol teichoic acid (n=25), unlinked, unsubstituted + 0.00097 cardiolipin (ante-isotetraheptadecanoyl, ante-iso-C17:0) + 0.0002 1,2-dihexadec-9-enoyl-sn-glycerol 3-phosphate + 0.08069 L-Cysteine + 0.000778 1,2-dihexadecanoyl-sn-glycerol 3-phosphate + 0.12059 L-Methionine + 0.000213 cardiolipin (isotetratetradecanoyl, iso-C14:0) + 0.25085 L-Glutamate + 0.18569 potassium + 0.00235 molybdopterin guanine dinucleotide + 0.002184 phosphatidylethanolamine (diisopentadecanoyl, iso-C15:0) + 0.004433 phosphatidylethanolamine (diisohexadecanoyl, iso-C16:0) + 0.001238 cardiolipin (isotetrahexadecanoyl, iso-C16:0) + 0.000324 Zinc + 0.17554 UTP + 0.002387 Heme A + 0.13981 L-Leucine + 0.000796 Triacylglycerol (triisotetradecanoyl, iso-C14:0) + 9.8e-05 cardiolipin (tetratetradecanoyl, n-C14:0) + 0.00266 Coenzyme A + 0.042326 dCTP + 0.002273 Triacylglycerol (triisopentadecanoyl, iso-C15:0) + 1.7e-05 phosphatidylinositol (dipentadecanoyl, n-C15:0) + 8e-05 phosphatidylinositol (dihexadec-9enoyl, n-C16:1) + 0.000169 phosphatidylinositol (diisopentadecanoyl, iso-C15:0) + 0.000125 phosphatidylinositol (diisoheptadecanoyl, iso-C17:0) + 0.000349 phosphatidylethanolamine (ditetradecanoyl, n-C14:0) + 0.008349 Biotin + 0.02984 two linked disacharide tetrapeptide murein units (uncrosslinked, middle of chain) + 0.003536 glycerol teichoic acid (n=25), unlinked, D-ala substituted + 0.002427 Heme O + 0.004614 Triacylglycerol (triisohexadecanoyl, iso-C16:0) + 0.001026 phosphatidylethanolamine (dihexadec-9enoyl, n-C16:1) + 0.003997 phosphatidylethanolamine (dihexadecanoyl, n-C16:0) + 6.1e-05 cardiolipin (tetrapentadecanoyl, n-C15:0) + 0.005397 Riboflavin + 0.00061 cardiolipin (isotetrapentadecanoyl, iso-C15:0) + 0.00031 phosphatidylinositol (dihexadecanoyl, n-C16:0) + 0.004309 10-Formyltetrahydrofolate + 0.00274 Nicotinamide adenine dinucleotide phosphate - reduced + 0.012379 Ammonium + 7e-06 Molybdate + 0.003306 Protoheme + 0.37332 L-Proline + 0.18343 L-Asparagine => 75.7 ADP + 75.7 Phosphate + 0.635847 Diphosphate + 76.5855 H+ + 0.24968 UDP